One subsystem of filtered-Reactions.tbl (DriesClose/Validation-PaRMMoSaHN), a genome-scale metabolic model of an organism or community that the file does not name: 7 reactions and 3 genes.

reaction | equation | compartment | EC | gene rule | PMID
D-glucose aldose-ketose-isomerase | D-Glucose <-> D-Fructose | cytosol | 5.3.1.5 | MAHDIM_08210 | -
D-glucose aldose-ketose-isomerase | beta-D-Glucose <-> D-Fructose | cytosol | 5.3.1.5 | MAHDIM_08210 | -
alpha-D-Glucose aldose-ketose-isomerase | ALPHA-D-GLUCOSE <-> D-Fructose | cytosol | 5.3.1.5 | MAHDIM_08210 | -
D-xylose aldose-ketose-isomerase | Xylose <-> D-Lyxulose | cytosol | 5.3.1.5 | MAHDIM_08210 | -
ATP:D-xylulose 5-phosphotransferase | ATP + D-Lyxulose -> H+ + ADP + D-Xylulose5-phosphate | cytosol | 2.7.1.17 | MAHDIM_08205 or MAHDIM_12415 | -
D-xylose aldose-ketose-isomerase | alpha-D-Xylose <-> D-Lyxulose | cytosol | 5.3.1.5 | MAHDIM_08210 | -
D-xylose aldose-ketose-isomerase | beta-D-Xylose <-> D-Lyxulose | cytosol | 5.3.1.5 | MAHDIM_08210 | -

Genes: MAHDIM_08210, MAHDIM_08205, MAHDIM_12415

Subsystem: D-xylose degradation I